A KEGG organism pathway
Organism: Wolbachia endosymbiont of Spodoptera picta (Prokaryotes > Bacteria > Alphaproteobacteria > Wolbachia)
Projected from a reference pathway through KEGG orthologs, so not all of it need apply to this organism.

Reaction sequence 1 (genes listed for only part of it):
(1) L-Glutamate => L-Glutamyl-tRNA(Glu). tRNA(Glu) + L-Glutamate + ATP <=> L-Glutamyl-tRNA(Glu) + Diphosphate + AMP (R05578, EC 6.1.1.17). Catalysed by glutamyl-tRNA synthetase: JKF54_02510, JKF54_05975.
(2) L-Glutamyl-tRNA(Glu) => (S)-4-Amino-5-oxopentanoate. Reaction R04109. No gene is listed for this step.
(3) (S)-4-Amino-5-oxopentanoate => 5-Aminolevulinate. Reaction R02272. No gene is listed for this step.
(4) 5-Aminolevulinate => Porphobilinogen. 2 5-Aminolevulinate <=> Porphobilinogen + 2 H2O (R00036, EC 4.2.1.24). Catalysed by porphobilinogen synthase: hemB (JKF54_04795).
(5) Porphobilinogen => Hydroxymethylbilane. 4 Porphobilinogen + H2O <=> Hydroxymethylbilane + 4 Ammonia (R00084, EC 2.5.1.61). Catalysed by hydroxymethylbilane synthase: hemC (JKF54_01695).
(6) Hydroxymethylbilane => Uroporphyrinogen III. Hydroxymethylbilane <=> Uroporphyrinogen III + H2O (R03165, EC 4.2.1.75). Catalysed by uroporphyrinogen-III synthase: JKF54_04920.
(7) Uroporphyrinogen III => Coproporphyrinogen III. Uroporphyrinogen III <=> Coproporphyrinogen III + 4 CO2 (R03197, EC 4.1.1.37). Catalysed by uroporphyrinogen decarboxylase: JKF54_03545.
(8) Coproporphyrinogen III => Protoporphyrinogen IX. Coproporphyrinogen III + Oxygen <=> Protoporphyrinogen IX + 2 CO2 + 2 H2O (R03220, EC 1.3.3.3). Catalysed by coproporphyrinogen III oxidase: hemF (JKF54_03845).
(9) Protoporphyrinogen IX => Protoporphyrin. Protoporphyrinogen IX + 3 Acceptor <=> Protoporphyrin + 3 Reduced acceptor (R12605, EC 1.3.99.-). Catalysed by protoporphyrinogen IX oxidase: hemJ (JKF54_00755).
(10) Protoporphyrin => Heme. Protoporphyrin + Fe2+ <=> Heme + 2 H+ (R00310, EC 4.98.1.1). Catalysed by protoporphyrin/coproporphyrin ferrochelatase: JKF54_03075.

Further reactions:
* Coproporphyrin III => Fe-coproporphyrin III. Fe-coproporphyrin III + 2 H+ <=> Coproporphyrin III + Fe2+ (R11329, EC 4.99.1.9). Catalysed by protoporphyrin/coproporphyrin ferrochelatase: JKF54_03075.
* Glycine => 5-Aminolevulinate. Succinyl-CoA + Glycine <=> 5-Aminolevulinate + CoA + CO2 (R00830, EC 2.3.1.37). Catalysed by 5-aminolevulinate synthase: hemA (JKF54_03260).
* Uroporphyrinogen I => Coproporphyrinogen I. Uroporphyrinogen I <=> Coproporphyrinogen I + 4 CO2 (R04972, EC 4.1.1.37). Catalysed by uroporphyrinogen decarboxylase: JKF54_03545.
* Fe2+ => Fe3+. Oxygen + 4 Fe2+ + 4 H+ <=> 4 Fe3+ + 2 H2O (R00078, EC 1.16.3.1). Catalysed by bacterioferritin: bfr (JKF54_05805).
* Heme => Heme O. Heme + H2O + trans,trans-Farnesyl diphosphate <=> Heme O + Diphosphate (R07411, EC 2.5.1.141). Catalysed by heme o synthase: JKF54_00775.
* Heme O => Heme A. Heme O + H2O + 2 Acceptor <=> Heme A + 2 Reduced acceptor (R07412, EC 1.17.99.9). Catalysed by heme a synthase: JKF54_02525.

The pathway described above: Porphyrin metabolism - Wolbachia endosymbiont of Spodoptera picta
KEGG pathway wes00860
Class: Metabolism > Metabolism of cofactors and vitamins
